One subsystem of Path2Models BMID000000142207, a genome-scale metabolic model of Anabaena sp. 90: 8 reactions and 9 genes.
The model assigns no subsystems; reactions are grouped by the KEGG pathway of their KEGG reaction, so a group may be only a fragment of its pathway. Arrows are two-way because the pipeline did not curate directions.

reaction | equation | compartment | EC | gene rule | PMID
L-cysteine:[ThiI] sulfurtransferase | L-cysteine zwitterion + [Enzyme]-cysteine <-> L-alanine zwitterion + [Enzyme]-S-sulfanylcysteine | intracellular | 2.8.1.7 | ANA_C11370 or ANA_C12589 or ANA_C13075 or ANA_C13417 | -
ATP:4-amino-2-methyl-5-phosphomethylpyrimidine phosphotransferase | 2-Methyl-4-amino-5-hydroxymethylpyrimidine diphosphate + ADP <-> ATP + 4-amino-2-methyl-5-phosphonatomethylpyrimidine(2-) | intracellular | 2.7.4.7 | ANA_C20639 | -
ATP:4-amino-5-hydroxymethyl-2-methylpyrimidine 5-phosphotransferase | H(+) + ADP + 4-amino-2-methyl-5-phosphonatomethylpyrimidine(2-) <-> ATP + 4-amino-5-hydroxymethyl-2-methylpyrimidine | intracellular | 2.7.1.49 | ANA_C20639 | -
R03472 | 4-amino-5-hydroxymethyl-2-methylpyrimidine <-> 5-amino-1-(5-phosphonato-D-ribosyl)imidazol-3-ium | intracellular | - | ANA_C10258 | -
2-methyl-4-amino-5-hydroxymethylpyrimidine-diphosphate:4-methyl-5-(2-phosphoethyl)-thiazole 2-methyl-4-aminopyridine-5-methenyltransferase | H(+) + 2-Methyl-4-amino-5-hydroxymethylpyrimidine diphosphate + 4-methyl-5-(2-phosphonatooxyethyl)thiazole(2-) <-> diphosphate(3-) + thiamine(1+) monophosphate(2-) | intracellular | 2.5.1.3 | ANA_C11319 | -
ATP:thiamin-phosphate phosphotransferase | ATP + thiamine(1+) monophosphate(2-) <-> ADP + Thiamine diphosphate | intracellular | 2.7.4.16 | ANA_C12496 | -
Thiamin diphosphate phosphohydrolase | H2O + Thiamine diphosphate <-> H(+) + thiamine(1+) monophosphate(2-) + phosphate | intracellular | 3.6.1.15 | ANA_C12496 | -
1-Deoxy-D-xylulose-5-phosphate pyruvate-lyase (carboxylating) | H(+) + pyruvate + D-glyceraldehyde 3-phosphate <-> CO(2) + 1-deoxy-D-xylulose 5-phosphate(2-) | intracellular | 2.2.1.7 | ANA_C13408 | -

Genes: ANA_C12496, ANA_C11370, ANA_C12589, ANA_C13075, ANA_C13417, ANA_C10258, ANA_C20639, ANA_C11319, ANA_C13408

Subsystem: Thiamine metabolism